One subsystem of EMBL GEMs Lactobacillus gasseri ATCC 33323 JCM 1131, a genome-scale metabolic model of Lactobacillus gasseri ATCC 33323 JCM 1131: 3 reactions and 4 genes.
The model file names no subsystems; reactions are grouped by the subsystem or pathway that their identifiers have in BiGG, VMH, KEGG or MetaCyc, so a group may be only a fragment of its pathway.

- ATP + H2O + Cellobiose -> ADP + D-Glucose 6-phosphate + D-Glucose + H+ in the cytosol. Beta-glucoside kinase, encoded by LGAS_RS00965.
- H2O + Maltose -> 2 D-Glucose in the cytosol. Alpha glucosidase (EC 3.2.1.20), encoded by LGAS_RS02555 or LGAS_RS01090.
- Maltose + Phosphate -> D-Glucose + Beta D Glucose 1 phosphate in the cytosol. Maltose phosphorylase (EC 2.4.1.8), encoded by LGAS_RS01060.

Genes: LGAS_RS00965, LGAS_RS02555, LGAS_RS01090, LGAS_RS01060

Subsystem: Starch and sucrose metabolism